SRR9221912.asm1 (Gibbons-Lab/2021_microbiome_course_data): Valine, leucine, and isoleucine metabolism
Organism: an organism or community that the file does not name
21 reactions and 21 genes.
The model file names no subsystems; reactions are grouped by the subsystem or pathway that their identifiers have in BiGG, VMH, KEGG or MetaCyc, so a group may be only a fragment of its pathway.

1. L 3 aminoisobutyrate transaminase (3AIBT2)
   L-Alanine + (S)-Methylmalonate semialdehyde ⇌ L-3-Amino-isobutanoate + Pyruvate  (cytosol)
   Genes: k141_15_78

2. 2-aceto-2-hydroxybutanoate synthase (ACHBS), EC 2.2.1.6
   2-Oxobutanoate + H+ + Pyruvate → (S)-2-Aceto-2-hydroxybutanoate + CO2  (cytosol)
   Genes: k141_18_16 or k141_25_86 or k141_25_91 or (k141_18_16 and k141_25_86) or (k141_25_86 and k141_25_91)

3. Ketol-acid reductoisomerase (2-Acetolactate) (KARA2), EC 1.1.1.86
   (S)-2-Aceto-2-hydroxybutanoate + H+ + NADPH ⇌ (R)-2,3-Dihydroxy-3-methylpentanoate + NADP+  (cytosol)
   Genes: k141_25_87

4. Dihydroxy-acid dehydratase (2,3-dihydroxy-3-methylpentanoate) (DHAD2), EC 4.2.1.9
   (R)-2,3-Dihydroxy-3-methylpentanoate → (S)-3-Methyl-2-oxopentanoate + H2O  (cytosol)
   Genes: k141_47_208

5. Acetolactate synthase (ACLS), EC 2.2.1.6
   H+ + 2 Pyruvate → (S)-2-Acetolactate + CO2  (cytosol)
   Genes: k141_18_16 or k141_25_86 or k141_25_91 or (k141_18_16 and k141_25_86) or (k141_25_86 and k141_25_91)

6. Ketol-acid reductoisomerase (2,3-dihydroxy-3-methylbutanoate) (KARA1), EC 1.1.1.383, 1.1.1.86
   (R)-2,3-Dihydroxy-3-methylbutanoate + NADP+ ⇌ (S)-2-Acetolactate + H+ + NADPH  (cytosol)
   Genes: k141_25_87

7. Valine-pyruvate aminotransferase (VPAMTr), EC 2.6.1.66
   3-Methyl-2-oxobutanoate + L-Alanine ⇌ Pyruvate + L-Valine  (cytosol)
   Genes: k141_25_115 or k141_47_388

8. Valine transaminase (VALTA), EC 2.6.1.42, 2.6.1.6
   2-Oxoglutarate + L-Valine ⇌ 3-Methyl-2-oxobutanoate + L-Glutamate  (cytosol)
   Genes: k141_25_2

9. 2-isopropylmalate synthase (IPPS), EC 2.3.3.13
   3-Methyl-2-oxobutanoate + Acetyl-CoA + H2O → 3-Carboxy-3-hydroxy-4-methylpentanoate + CoA + H+  (cytosol)
   Genes: k141_47_39

10. 2-isopropylmalate hydratase (IPPMIb), EC 4.2.1.33
   2-Isopropylmaleate + H2O ⇌ 3-Carboxy-3-hydroxy-4-methylpentanoate  (cytosol)
   Genes: k141_25_88 or k141_25_89 or k141_47_165 or k141_47_166 or (k141_25_88 and k141_25_89) or (k141_25_88 and k141_47_166) or (k141_25_89 and k141_47_165)

11. 3-hydroxyisobutyryl-CoA hydrolase (3HBCOAHL), EC 3.1.2.4
   (S)-3-Hydroxyisobutyryl-CoA + H2O → 3-Hydroxy-2-methylpropanoate + CoA + H+  (cytosol)

12. Acyl CoA dehydrogenase  isobutyryl CoA (ACOADH2), EC 1.3.99.2
   2 Isobutyryl-CoA + O2 → 2 2-Methylprop-2-enoyl-CoA + 2 H2O  (cytosol)
   Genes: k141_15_58

13. Dihydroxy-acid dehydratase (2,3-dihydroxy-3-methylbutanoate) (DHAD1), EC 4.2.1.9
   (R)-2,3-Dihydroxy-3-methylbutanoate → 3-Methyl-2-oxobutanoate + H2O  (cytosol)
   Genes: k141_47_208

14. IBHH
   2 methylbutyraldehyde + NADH ⇌ H+ + Isobutanol + NAD+  (cytosol)
   Genes: k141_26_13

15. 3-isopropylmalate dehydrogenase (IPMD), EC 1.1.1.85
   3-Carboxy-2-hydroxy-4-methylpentanoate + NAD+ → 3-Carboxy-4-methyl-2-oxopentanoate + H+ + NADH  (cytosol)
   Genes: k141_25_90

16. 2-Oxo-4-methyl-3-carboxypentanoate decarboxylation (OMCDC), EC 1.1.1.85
   3-Carboxy-4-methyl-2-oxopentanoate + H+ → 4-Methyl-2-oxopentanoate + CO2  (cytosol)
   Genes: k141_25_90 (can also be spontaneous)

17. 3-isopropylmalate dehydratase (IPPMIa), EC 4.2.1.33
   3-Carboxy-2-hydroxy-4-methylpentanoate ⇌ 2-Isopropylmaleate + H2O  (cytosol)
   Genes: k141_25_88 or k141_25_89 or (k141_25_88 and k141_25_89) or (k141_25_88 and k141_47_166) or (k141_25_89 and k141_47_165) or (k141_47_165 and k141_47_166)

18. Isovaleryl CoA synthetase (IVCS)
   3-Methylbutanoic acid + ATP + CoA → AMP + Isovaleryl-CoA + Diphosphate  (cytosol)
   Genes: k141_28_214

19. MB2CFO
   FAD + 2-methylbutanoyl-CoA → Trans-2-Methylbut-2-enoyl-CoA + FADH2 + 4 H+  (cytosol)
   Genes: k141_15_58

20. L-threonine deaminase (THRD_L), EC 4.3.1.19
   L-Threonine → 2-Oxobutanoate + Ammonium  (cytosol)
   Genes: k141_13_10 or k141_18_16 or k141_25_86 or k141_28_236 or k141_28_237

21. Isoleucine biosynthesi step i (ilvg)
   2-Oxobutanoate + Hydroxy ethyl Thiamin diphosphate → (S)-2-Aceto-2-hydroxybutanoate + Thiamine diphosphate  (cytosol)
   Genes: k141_25_91 or (k141_25_86 and k141_25_91)